C_saccharolyticum (cdanielmachado/carveme_paper): Cysteine Metabolism
Organism: an organism or community that the file does not name
10 reactions and 11 genes.
The model file names no subsystems; reactions are grouped by the subsystem or pathway that their identifiers have in BiGG, VMH, KEGG or MetaCyc, so a group may be only a fragment of its pathway.

1. Alanyl aminopeptidase (cys-gly) (AMPTASECG), EC 3.4.13.18
   Cys-Gly + H2O -> L-Cysteine + Glycine  (cytosol)
   Genes: ADL03507_1 or ADL05585_1

2. Cysteine synthase  Thiosulfate (AHSERL4), EC 2.5.1.47, 2.5.1.49, 4.2.99.8
   O-Acetyl-L-serine + Reduced thioredoxin + Thiosulfate <-> Acetate + L-Cysteine + H+ + Sulfite + Oxidized thioredoxin  (cytosol)
   Genes: ADL05457_1

3. Cysteine Desulfhydrase (CYSDS), EC 4.4.1.8
   L-Cysteine + H2O -> Hydrogen sulfide + Ammonium + Pyruvate  (cytosol)
   Genes: ADL03828_1 or ADL04385_1 or ADL05460_1 or ADL06332_1

4. Cysteine synthase (CYSS), EC 2.5.1.65
   O-Acetyl-L-serine + Hydrogen sulfide -> Acetate + L-Cysteine + H+  (cytosol)
   Genes: ADL04805_1 or ADL05457_1

5. Cysteine desulfurase (CYSDSF)
   L-Cysteine -> L-Alanine + Sulfur  (cytosol)
   Genes: ADL03507_1

6. Cysteine synthase (CYSS_2), EC 2.5.1.47, 2.5.1.65
   O-Acetyl-L-serine + Hydrogen sulfide -> Acetate + L-Cysteine  (cytosol)
   Genes: ADL05457_1

7. Sulfate adenyltransferase (SADT2), EC 2.7.7.4
   ATP + GTP + H2O + Sulfate -> Adenosine 5'-phosphosulfate + GDP + Phosphate + Diphosphate  (cytosol)
   Genes: ADL06300_1

8. Serine O-acetyltransferase (SERAT), EC 2.3.1.30
   Acetyl-CoA + L-Serine <-> O-Acetyl-L-serine + CoA  (cytosol)
   Genes: ADL03018_1

9. O-acetyl-L-serine sulfhydrylase (SLCYSS), EC 2.5.1.47
   O-Acetyl-L-serine + Thiosulfate -> Acetate + S-Sulfo-L-cysteine  (cytosol)
   Genes: ADL05457_1 or ADL05992_1

10. S-sulfo-L-cysteine sulfite lyase (SCYSSL)
   2 Reduced glutathione + S-Sulfo-L-cysteine -> L-Cysteine + Oxidized glutathione + H+ + Sulfite  (cytosol)

Genes: ADL05457_1, ADL03507_1, ADL05585_1, ADL03828_1, ADL04385_1, ADL05460_1, ADL06332_1, ADL04805_1, ADL06300_1, ADL03018_1, ADL05992_1